1261063.4 (emmamglass/Gardnerella_Pangenome): Pantothenate and CoA biosynthesis
Organism: Gardnerella pickettii JCP8017B
8 reactions and 7 genes.
The model file names no subsystems; reactions are grouped by the subsystem or pathway that their identifiers have in BiGG, VMH, KEGG or MetaCyc, so a group may be only a fragment of its pathway.
Identifiers like gvg:HMPREF0421_21225 are KEGG genes, often of other species, which seem to stand in for this genome's matching genes.

1. CoA:apo-[acyl-carrier-protein] pantetheinephosphotransferase, EC 2.7.8.-, 2.7.8.7
   apo-ACP + CoA <=> Adenosine 3-5-bisphosphate + ACP  (cytosol)
   Genes: gvg:HMPREF0421_21225

2. Acetolactate Synthase, EC 2.2.1.6
   2 Pyruvate + H+ => ALCTT + CO2  (cytosol)
   Genes: gvh:HMPREF9231_0674

3. ATP:pantothenate 4'-phosphotransferase, EC 2.7.1.33, 2.7.1.34
   Pantetheine + ATP <=> Phosphopantetheine + ADP + H+  (cytosol)
   Genes: gvh:HMPREF9231_0649

4. Pantetheine-Phosphate Adenylyltransferase, EC 2.7.7.3
   ATP + Phosphopantetheine => PPi + Dephospho-CoA  (cytosol)
   Genes: gvh:HMPREF9231_0402

5. Dephospho-Coa Kinase, EC 2.7.1.24
   Dephospho-CoA + ATP => ADP + CoA + H+  (cytosol)
   Genes: gvh:HMPREF9231_0594 or gvg:HMPREF0421_20978

6. ATP:pantothenate 4'-phosphotransferase, EC 2.7.1.33
   PAN + ATP <=> 4-phosphopantothenate + ADP + H+  (cytosol)
   Genes: gvh:HMPREF9231_0649

7. ATP:pantothenate 4'-phosphotransferase, EC 2.7.1.33
   N-Pantothenoylcysteine + ATP <=> (R)-4'-Phosphopantothenoyl-L-cysteine + ADP + H+  (cytosol)
   Genes: gvh:HMPREF9231_0649

8. (R)-Pantoate:NADP+ 2-oxidoreductase, EC 1.1.1.169
   Pantoate + NADP <=> 2-Dehydropantoate + NADPH + H+  (cytosol)
   Genes: gvh:HMPREF9231_0081